Path2Models BMID000000140723: Xylene degradation
Organism: Salmonella dublin (strain CT_02021853)
4 reactions and 5 genes.
The model assigns no subsystems; reactions are grouped by the KEGG pathway of their KEGG reaction, so a group may be only a fragment of its pathway. Arrows are two-way because the pipeline did not curate directions.

reaction | equation | compartment | EC | gene rule | PMID
MNXR353_i: acetaldehyde:NAD+ oxidoreductase (CoA-acetylating) | H(+) + NADH(2-) + acetyl-CoA(4-) <-> CoA + acetaldehyde + NAD(+) | intracellular | 1.2.1.10 | SeD_A1579 or SeD_A2830 or MetaCyc_GH9O_1491_MONOMER | -
MNXR3606_i: propanal:NAD+ oxidoreductase (CoA-acylating) | H(+) + NADH(2-) + propionyl-CoA(4-) <-> CoA + NAD(+) + propanal | intracellular | 1.2.1.10, 1.2.1.27 | SeD_A2387 | -
MNXR2998_i: R05298 | pyruvate + propanal <-> 4-hydroxy-2-oxohexanoate | intracellular | 4.1.3.-, 4.1.3.39 | - | -
MNXR55808_i: R05297 | 2-Hydroxy-cis-hex-2,4-dienoate + H2O <-> 4-hydroxy-2-oxohexanoate | intracellular | 4.2.1.132, 4.2.1.80 | MetaCyc_GH9O_2444_MONOMER | -